Model Exported from COBRA Toolbox (emilpaulitz/PCM): Arginine and proline metabolism
Organism: Arabidopsis thaliana
20 reactions and 21 genes.

1. L-proline:NADP+ 5-oxidoreductase, EC 1.5.1.2
   NADP+ + L-Proline <=> NADPH + 2 H+, proton + (S)-1-pyrroline-5-carboxylate  (chloroplast)

2. ATP:L-glutamate 5-phosphotransferase, EC 2.7.2.11
   Adenosine 5-triphosphate + Glutamate + 2 H+, proton => Adenosine 5-diphosphate + L-gamma-glutamyl  (chloroplast)

3. ATP:N-acetyl-L-glutamate 5-phosphotransferase, EC 2.7.2.8
   Adenosine 5-triphosphate + H+, proton + N-Acetyl-L-glutamate <=> Adenosine 5-diphosphate + N-Acetyl-L-glutamate 5-phosphate  (chloroplast)
   Genes: GH714_035006

4. L-glutamate-5-semialdehyde:NADP+ 5-oxidoreductase (phosphorylating), EC 1.2.1.41
   NADPH + L-gamma-glutamyl => NADP+ + Orthophosphate + H+, proton + L-glutamic  (chloroplast)

5. 2-(Nomega-L-arginino)succinate arginine-lyase (fumarate-forming), EC 4.3.2.1
   N-(L-Arginino)succinate <=> L-Arginine + 2 H+, proton + Fumarate  (chloroplast)

6. L-arginine amidinohydrolase, EC 3.5.3.1
   H2O, water + L-Arginine <=> L-Ornithine + Urea  (chloroplast)
   Genes: ARGAH2
   Note: Imported from aragem model, gpr from Uniprot

7. Carbamoyl-phosphate:L-ornithine carbamoyltransferase, EC 2.1.3.3
   L-Ornithine + Carbamoyl phosphate <=> Orthophosphate + L-Citrulline  (chloroplast)
   Genes: lcl_JAAGAX010000001.1_prot_KAF2324598.1_441 or lcl_JAAGAX010000006.1_prot_KAF2310002.1_1487

8. L-Citrulline:L-aspartate ligase (AMP-forming), EC 6.3.4.5
   Adenosine 5-triphosphate + Aspartate + L-Citrulline => Diphosphate, Pyrophosphate + Adenosine 5-monophosphate + N-(L-Arginino)succinate  (chloroplast)

9. L-ornithine:2-oxo-acid aminotransferase, EC 2.6.1.13
   alpha-Ketoglutarate, 2-Oxoglutarate + L-Ornithine + H+, proton <=> Glutamate + L-glutamic  (chloroplast)
   Genes: GRMZM2G119583_T02.CDS or GRMZM2G119583_T01.CDS or GRMZM2G005973_T01.CDS
   Note: Evidence and GPR from Uniprot or BRENDA

10. L-alanine:2-oxoglutarate aminotransferase, EC 2.6.1.2
   alpha-Ketoglutarate, 2-Oxoglutarate + L-Alanine <=> Pyruvate + Glutamate  (chloroplast)
   Genes: lcl_JAAGAX010000002.1_prot_KAF2323679.1_1155

11. L-glutamate:NADP+ oxidoreductase (deaminating), EC 1.4.1.13, 1.4.1.3, 1.4.1.4
   H2O, water + NADP+ + Glutamate <=> NADPH + Ammonia + alpha-Ketoglutarate, 2-Oxoglutarate + H+, proton  (chloroplast)
   Genes: P28998
   Note: Imported from aragem model, gpr from Uniprot

12. L-glutamate:NAD+ oxidoreductase (deaminating), EC 1.4.1.14, 1.4.1.2, 1.4.1.3
   H2O, water + NAD+ + Glutamate <=> NADH + Ammonia + alpha-Ketoglutarate, 2-Oxoglutarate + H+, proton  (chloroplast)
   Genes: GLT1
   Note: Imported from aragem model, gpr from Uniprot

13. (spontaneous)
   L-glutamic <=> H2O, water + H+, proton + (S)-1-pyrroline-5-carboxylate  (chloroplast)

14. L-glutamine amidohydrolase, EC 1.4.7.1, 2.6.1.85, 6.3.4.2, 6.3.5.5
   H2O, water + Glutamine => Ammonia + Glutamate  (chloroplast)
   Genes: lcl_JAAGAX010000006.1_prot_KAF2312136.1_1760

15. acetyl-CoA:L-glutamate N-acetyltransferase, EC 2.3.1.1
   [FA0705] CoA 2:0 [Acetyl coenzyme A] + Glutamate + H+, proton <=> CoA + N-Acetyl-L-glutamate  (chloroplast)
   Genes: AT2G37500 or NAGS2 or NAGS1

16. CBP synthase, EC 6.3.5.5
   H2O, water + 2 Adenosine 5-triphosphate + Glutamine + Bicarbonate => 2 Adenosine 5-diphosphate + Orthophosphate + Glutamate + 2 H+, proton + Carbamoyl phosphate  (chloroplast)
   Genes: lcl_JAAGAX010000010.1_prot_KAF2300535.1_193 and lcl_JAAGAX010000018.1_prot_KAF2284358.1_1852

17. carbon-dioxide:ammonia ligase (ADP-forming,carbamate-phosphorylating), EC 6.3.4.16
   H2O, water + 2 Adenosine 5-triphosphate + CO2, carbon dioxide + Ammonia => 2 Adenosine 5-diphosphate + Orthophosphate + 3 H+, proton + Carbamoyl phosphate  (chloroplast)
   Genes: CARB
   Note: Imported from aragem model, gpr from Uniprot

18. agmatine amidinohydrolase, EC 3.5.3.11
   H2O, water + Agmatine => Urea + Putrescine  (chloroplast)
   Genes: ARGAH2
   Note: Imported from aragem model, gpr from Uniprot

19. N2-acetyl-L-ornithine amidohydrolase, EC 3.5.1.14, 3.5.1.16
   H2O, water + N-Acetylornithine => Acetate + L-Ornithine + H+, proton  (chloroplast)
   Genes: Potri.001G143200 or Potri.003G091100
   Note: Evidence and GPR from Uniprot or BRENDA

20. L-arginine carboxy-lyase (agmatine-forming), EC 4.1.1.19
   L-Arginine => CO2, carbon dioxide + Agmatine  (chloroplast)
   Genes: ADC2 or ADC1
   Note: Imported from aragem model, gpr from Uniprot

Genes: lcl_JAAGAX010000006.1_prot_KAF2312136.1_1760, lcl_JAAGAX010000002.1_prot_KAF2323679.1_1155, lcl_JAAGAX010000001.1_prot_KAF2324598.1_441, lcl_JAAGAX010000006.1_prot_KAF2310002.1_1487, GH714_035006, lcl_JAAGAX010000010.1_prot_KAF2300535.1_193, lcl_JAAGAX010000018.1_prot_KAF2284358.1_1852, CARB, P28998, AT2G37500, NAGS2, NAGS1, ARGAH2, ADC2, ADC1, GLT1, GRMZM2G119583_T02.CDS, GRMZM2G119583_T01.CDS, GRMZM2G005973_T01.CDS, Potri.001G143200, Potri.003G091100